One subsystem of Lactobacillus fermentum strain 47-7 (Tjmoutinho/Lactobacillus), a genome-scale metabolic model of Limosilactobacillus fermentum: 7 reactions and 5 genes.
The model file names no subsystems; reactions are grouped by the subsystem or pathway that their identifiers have in BiGG, VMH, KEGG or MetaCyc, so a group may be only a fragment of its pathway.

1. D-erythrose 4-phosphate:NAD+ oxidoreductase, EC 1.2.1.72
   H2O + NAD + D-Erythrose4-phosphate => NADH + 2 H+ + 4-Phosphoerythronate  (cytosol)
   Genes: 1613__SBML_DOTqSBML_DOT__peg_._382

2. ATP:pyridoxal 5'-phosphotransferase, EC 2.7.1.35
   ATP + Pyridoxal <=> ADP + Pyridoxal phosphate + H+  (cytosol)
   Genes: 1613__SBML_DOTqSBML_DOT__peg_._991 or 1613__SBML_DOTqSBML_DOT__peg_._1207

3. O-Phospho-4-hydroxy-L-threonine phospho-lyase (adding water), EC 4.2.3.1
   H2O + 4-(Phosphonooxy)-threonine => Phosphate + 4-Hydroxy-L-threonine  (cytosol)
   Genes: 1613__SBML_DOTqSBML_DOT__peg_._1205

4. ATP:pyridoxine 5'-phosphotransferase, EC 2.7.1.-, 2.7.1.35
   ATP + Pyridoxol <=> ADP + H+ + Pyridoxine phosphate  (cytosol)
   Genes: 1613__SBML_DOTqSBML_DOT__peg_._991 or 1613__SBML_DOTqSBML_DOT__peg_._1207

5. ATP:pyridoxal 5'-phosphotransferase, EC 2.7.1.35
   ATP + PM <=> ADP + H+ + Pyridoxamine phosphate  (cytosol)
   Genes: 1613__SBML_DOTqSBML_DOT__peg_._991 or 1613__SBML_DOTqSBML_DOT__peg_._1207

6. O-Phospho-4-hydroxy-L-threonine:2-oxoglutarate aminotransferase, EC 2.6.1.52
   2-Oxoglutarate + 4-(Phosphonooxy)-threonine <=> L-Glutamate + 2-Oxo-3-hydroxy-4-phosphobutanoate  (cytosol)
   Genes: 1613__SBML_DOTqSBML_DOT__peg_._801

7. Pyridoxal 5-phosphate synthase
   L-Glutamine + Glyceraldehyde3-phosphate + D-Ribulose5-phosphate => 3 H2O + Phosphate + Pyridoxal phosphate + L-Glutamate + H+  (cytosol)

Subsystem: Vitamin B6 metabolism